Pathway: Nicotinate and nicotinamide metabolism - Tropheryma whipplei TW08/27
KEGG pathway tws00760
Organism: Tropheryma whipplei TW08/27 (Prokaryotes > Bacteria > Actinomycetota > Tropheryma)
Genes are placed on KEGG's reference pathway by orthology. The organism may not use every step.
Class: Metabolism > Metabolism of cofactors and vitamins

## Reactions
Nicotinate D-ribonucleotide <=> Deamino-NAD+. ATP + Nicotinate D-ribonucleotide <=> Diphosphate + Deamino-NAD+ (R03005, EC 2.7.7.18). Catalysed by nicotinate-nucleotide adenylyltransferase: nadD (TW296).
Deamino-NAD+ => NAD+. ATP + Deamino-NAD+ + Ammonia <=> AMP + Diphosphate + NAD+ (R00189, EC 6.3.1.5). Catalysed by NAD+ synthase: nadE (TW365).
Nicotinate D-ribonucleotide <=> Nicotinate. Nicotinate D-ribonucleotide + Diphosphate + ADP + Orthophosphate <=> Nicotinate + 5-Phospho-alpha-D-ribose 1-diphosphate + ATP + H2O + H+ (R01724, EC 6.3.4.21). Catalysed by nicotinate phosphoribosyltransferase: TW641.
Nicotinate D-ribonucleotide => Nicotinate D-ribonucleoside. Nicotinate D-ribonucleotide + H2O <=> Nicotinate D-ribonucleoside + Orthophosphate (R03346, EC 3.1.3.5). Catalysed by 5'-nucleotidase: nagD (TW754).
Nicotinate D-ribonucleoside <=> Nicotinate. Nicotinate D-ribonucleoside + Orthophosphate <=> Nicotinate + alpha-D-Ribose 1-phosphate + H+ (R02295, EC 2.4.2.1). Catalysed by purine-nucleoside phosphorylase: punA (TW018).
Nicotinamide => Nicotinate. Nicotinamide + H2O <=> Nicotinate + Ammonia (R01268, EC 3.5.1.19). Catalysed by nicotinamidase/pyrazinamidase: pncA (TW711).
Nicotinamide D-ribonucleotide <=> NAD+. ATP + Nicotinamide D-ribonucleotide <=> Diphosphate + NAD+ (R00137, EC 2.7.7.18). Catalysed by nicotinate-nucleotide adenylyltransferase: nadD.
NAD+ => NADP+. ATP + NAD+ <=> ADP + NADP+ (R00104, EC 2.7.1.23). Catalysed by NAD+ kinase: TW112.
Nicotinamide D-ribonucleotide => Nicotinamide-beta-riboside. Nicotinamide D-ribonucleotide + H2O <=> Nicotinamide-beta-riboside + Orthophosphate (R02323, EC 3.1.3.5). Catalysed by 5'-nucleotidase: nagD.
Nicotinamide-beta-riboside <=> Nicotinamide. Nicotinamide-beta-riboside + Orthophosphate <=> Nicotinamide + alpha-D-Ribose 1-phosphate (R02294, EC 2.4.2.1). Catalysed by purine-nucleoside phosphorylase: punA.
